One subsystem of testcomputeFluxSplitsData (opencobra/cobratoolbox), a genome-scale metabolic model of Homo sapiens: 8 reactions and 10 genes.

- H2O + Pa6 -> L-Fucose + De-Fuc Form Of Pa6 in the lysosome. Alpha-Fucosidase, Lysosomal (EC 3.2.1.51), encoded by FUCA1.
- H2O + De-Fuc Form Of Pa6 -> Protein Asparagine + De-Fuc Form Of Pa6 (Wo Peptide Linkage) in the lysosome. Glycosylasparaginase, Lysosomal (EC 3.5.1.26), encoded by AGA. PMID 10438455, 1073568, 12512856.
- H2O + De-Fuc Form Of Pa6 (Wo Peptide Linkage) -> N-Acetyl-D-Glucosamine + De-Fuc, Reducing GlcNac Removed Form Of Pa6 (w/o Peptide Linkage) in the lysosome. Endo-Beta-N-Acetylglucosaminidase, Lysosomal (EC 3.2.1.96), no gene assigned.
- 2 H2O + De-Fuc, Reducing GlcNac Removed Form Of Pa6 (w/o Peptide Linkage) -> 2 N-Acetylneuraminate + De-Fuc, Reducing GlcNac Removed, De-Sia Form Of Pa6 (W/O Peptide Linkage) in the lysosome. Sialidase, Lysosomal (EC 3.2.1.18), encoded by CTSA and GLB1 and GALNS and NEU1. PMID 11550799, 1755850, 1794986, 1953646, 2111707, 3143362, 39554, 7213753, 7575473, 8985184, 9020182, 9054950.
- 2 H2O + De-Fuc, Reducing GlcNac Removed, De-Sia Form Of Pa6 (W/O Peptide Linkage) -> De-Fuc, Reducing GlcNac Removed, De-Sia, De-Gal Form Of Pa6 (W/O Peptide Linkage) + 2 D-Galactose in the lysosome. Beta-Galactosidase, Lysosomal (EC 3.2.1.23), encoded by (CTSA and GLB1 and GALNS and NEU1) or (CTSA and GLB1). PMID 11550799, 1755850, 1794986, 1953646, 2111707, 3143362, 39554, 7213753, 7575473, 8985184, 9020182, 9054950.
- 2 H2O + De-Fuc, Reducing GlcNac Removed, De-Sia, De-Gal Form Of Pa6 (W/O Peptide Linkage) -> (Alpha-D-Mannosyl)2-Beta-D-Mannosyl-N-Acetylglucosamine + 2 N-Acetyl-D-Glucosamine in the lysosome. Beta-N-Acetylhexosaminidase, Lysosomal (EC 3.2.1.52), encoded by HEXA or HEXB or (HEXA and HEXB). PMID 10336991, 11707436, 12706724.
- 2 H2O + (Alpha-D-Mannosyl)2-Beta-D-Mannosyl-N-Acetylglucosamine -> 2 D-Mannose + Beta-1,4-Mannose-N-Acetylglucosamine in the lysosome. Alpha-Mannosidase, Lysosomal (EC 3.2.1.24), encoded by MAN2B1. PMID 8910458.
- H2O + Beta-1,4-Mannose-N-Acetylglucosamine -> D-Mannose + N-Acetyl-D-Glucosamine in the lysosome. Beta-Mannosidase, Lysosomal (EC 3.2.1.25), encoded by MANBA. PMID 9384606.

Subsystem: N-glycan degradation